A KEGG organism pathway
Organism: Dolichospermum sp. UKL201 (Prokaryotes > Bacteria > Cyanobacteriota > Dolichospermum)
The steps and any description are KEGG's general ones. This genome's genes are matched to them by orthology.
Only part of this genome's gene assignments is listed here.

Reactions
- ADP-glucose => Amylose. ADP-glucose + Amylose <=> ADP + Amylose (R02421, EC 2.4.1.21). Catalysed by starch synthase: glgA (HEP80_18575).
- Amylose <=> Starch (R02110, EC 2.4.1.18). Catalysed by 1,4-alpha-glucan branching enzyme: glgB (HEP80_13305); 1,4-alpha-glucan branching enzyme: HEP80_10640.
- Starch => D-Glucose 1-phosphate. Starch + Orthophosphate <=> Amylose + D-Glucose 1-phosphate (R02111, EC 2.4.1.1). Catalysed by 4-alpha-glucanotransferase: malQ (HEP80_09290).
- D-Glucose 1-phosphate => CDP-glucose. CTP + D-Glucose 1-phosphate <=> Diphosphate + CDP-glucose (R00956, EC 2.7.7.33). Catalysed by glucose-1-phosphate cytidylyltransferase: rfbF (HEP80_00145).
- D-Glucose => D-Glucose 6-phosphate. ATP + D-Glucose <=> ADP + D-Glucose 6-phosphate (R00299, EC 2.7.1.2). Catalysed by glucokinase: HEP80_07070.
- Maltose => D-Glucose + Amylose. Amylose + n D-Glucose <=> n Maltose (R05196, EC 2.4.1.25). Catalysed by 4-alpha-glucanotransferase: malQ.
- Sucrose 6'-phosphate => Sucrose. Sucrose 6'-phosphate + H2O <=> Sucrose + Orthophosphate (R00805, EC 3.1.3.24). Catalysed by sucrose-6-phosphatase: HEP80_07580.

This pathway is Starch and sucrose metabolism - Dolichospermum sp. UKL201.
KEGG pathway doz00500
Class: Metabolism > Carbohydrate metabolism

Modules complete in this genome
- Glycogen biosynthesis, glucose-1P => glycogen/starch (M00854)
